Exchange/demand reaction in Treponema denticola ATCC 33521
Subsystem of AGORA2 Treponema denticola ATCC 33521, a genome-scale metabolic model of Treponema denticola ATCC 33521, version 2.01. It holds 147 reactions and 102 genes.

1. Demand for ATP, Cytosolic
   ATP + H2O → ADP + H+ + phosphate  (cytosol)

2. DNA replication
   → DNA replication  (cytosol)
   Genes: HMPREF9735_RS08490 and HMPREF9735_RS04125 and unknown gene and HMPREF9735_RS00915 and HMPREF9735_RS10500 and unknown gene and HMPREF9735_RS03400 and HMPREF9735_RS05120 and HMPREF9735_RS04535 and (HMPREF9735_RS11400 or HMPREF9735_RS06890) and HMPREF9735_RS10505 and (HMPREF9735_RS05815 or HMPREF9735_RS11170) and HMPREF9735_RS02015 and HMPREF9735_RS02030 and unknown gene and HMPREF9735_RS09125 and unknown genes and HMPREF9735_RS07775 and HMPREF9735_RS02020 and unknown gene and HMPREF9735_RS07575 and HMPREF9735_RS00610

3. Protein biosynthesis
   → Protein biosynthesis  (cytosol)
   Genes: HMPREF9735_RS10920 and HMPREF9735_RS10925 and HMPREF9735_RS03480 and HMPREF9735_RS10605 and HMPREF9735_RS10060 and HMPREF9735_RS03720 and HMPREF9735_RS08395 and HMPREF9735_RS10895 and HMPREF9735_RS10450 and HMPREF9735_RS03710 and HMPREF9735_RS10565 and HMPREF9735_RS10910 and HMPREF9735_RS07730 and HMPREF9735_RS08510 and HMPREF9735_RS09710 and HMPREF9735_RS11930 and HMPREF9735_RS10955 and HMPREF9735_RS06540 and HMPREF9735_RS01045 and HMPREF9735_RS09750 and HMPREF9735_RS10965 and HMPREF9735_RS10610 and HMPREF9735_RS09815 and unknown gene and HMPREF9735_RS06040 and HMPREF9735_RS10940 and HMPREF9735_RS03715 and HMPREF9735_RS10935 and HMPREF9735_RS10025 and HMPREF9735_RS06530 and HMPREF9735_RS04105 and HMPREF9735_RS10970 and HMPREF9735_RS04935 and HMPREF9735_RS10960 and HMPREF9735_RS13175 and HMPREF9735_RS10985 and HMPREF9735_RS01485 and HMPREF9735_RS03685 and HMPREF9735_RS04930 and HMPREF9735_RS06885 and HMPREF9735_RS09715 and HMPREF9735_RS10900 and unknown gene and HMPREF9735_RS06895 and HMPREF9735_RS04065 and unknown gene and HMPREF9735_RS04260 and HMPREF9735_RS10880 and HMPREF9735_RS10865 and HMPREF9735_RS03825 and HMPREF9735_RS06985 and HMPREF9735_RS11925 and HMPREF9735_RS10975 and HMPREF9735_RS02595 and HMPREF9735_RS09515 and HMPREF9735_RS08030 and HMPREF9735_RS06740 and HMPREF9735_RS10980 and HMPREF9735_RS05970 and HMPREF9735_RS13250 and HMPREF9735_RS07330 and HMPREF9735_RS10905 and HMPREF9735_RS09650 and HMPREF9735_RS10945 and HMPREF9735_RS10950 and HMPREF9735_RS10915 and HMPREF9735_RS10875 and HMPREF9735_RS01560 and HMPREF9735_RS10930 and HMPREF9735_RS11920 and unknown gene and HMPREF9735_RS07055 and HMPREF9735_RS10990 and HMPREF9735_RS10890 and HMPREF9735_RS10470 and HMPREF9735_RS06900 and HMPREF9735_RS07335

4. RNA transcription
   → RNA transcription  (cytosol)
   Genes: unknown gene and HMPREF9735_RS10455 and unknown gene and HMPREF9735_RS10870 and HMPREF9735_RS09805 and HMPREF9735_RS03730 and HMPREF9735_RS03830 and HMPREF9735_RS03725 and HMPREF9735_RS09785 and unknown gene and (HMPREF9735_RS10225 or HMPREF9735_RS08485) and unknown gene and HMPREF9735_RS09430

Boundary reactions, cytosol, leaves the system: 5-deoxyribose; 5-Methylthio-D-ribose; L-homocysteine.

Boundary reactions, cytosol, both ways: 4,5-dihydroxy-2,3-pentanedione; Produced biomass; Peptidoglycan polymer (n-1 subunits).

Boundary reactions, extracellular space, both ways: 1,2-Diacyl-sn-glycerol (dioctadecanoyl, n-C18:0); meso-2,6-Diaminoheptanedioate; 2-Demethylmenaquinone 8; 4-hydroxybenzoate; Acetate; Acetaldehyde; N-acetyl-D-glucosamine; Adenine; Adenosine; Adenosylcobalamin; L-alanine; L-alanyl-L-aspartate; L-alanyl-L-glutamine; L-alanyl-L-glutamate; L-alanylglycine; L-alanyl-L-histidine; L-alanyl-L-leucine; L-alanyl-L-threonine; S-Adenosyl-L-methionine; Arbutin; L-arginine; Arsenobetaine; L-asparagine; arsenite; arsenate; Biotin; Butyrate; calcium(2+); Cob(I)alamin; Cob(II)alamin; Cadmium; L-cysteinylglycine; cholesterol; Citrate; Chloride; Carbon dioxide; Coenzyme A; Co2+; chromate; Cu2+; L-cysteine; Ethanol; Fe2+; Fe3+; Folate; Formate; D-Fructose; Fumarate; D-Galactose; galactitol; D-Glucosamine; D-glucose; L-glutamine; L-glutamate; Glutarate; Glycine; Glycyl-L-asparagine; Glycyl-L-aspartate; glycine betaine; Glycerol; Gly-Cys; Glycyl-L-glutamine; Glycyl-L-glutamate; Glycylleucine; Glycyl-L-methionine; Glycylphenylalanine; Glycylproline; Glycyl-L-tyrosine; GTP; proton; Water; Hydrogen sulfide; Hg2+; L-histidine; Hypoxanthine; L-isoleucine; Indole; potassium; D-lactate; L-lactate; lanosterol; L-leucine; L-lysine; Maltose; D-Mannose; Melibiose; L-methionine; L-methionyl-L-alanine; magnesium; Mn2+; D-Mannitol; Menaquinone 7; Menaquinone 8; Nitrogen; Sodium; Nicotinate; Nicotinamide adenine dinucleotide phosphate; Nicotinamide; Ammonium; Nitrite; Nitrate; O2; octadecenoate (n-C18:1); Ornithine; Lead; L-phenylalanine; Protoheme; hydrogenphosphate; (R)-Pantothenate; Propionate; Propanal; 1-Propanol; L-proline; Putrescine; Pyridoxal; Pyridoxal 5-phosphate; Pyruvate; Ubiquinone-8; Riboflavin; Salicin; D-glucitol; L-serine; sulfate; Spermidine; Succinate; Sucrose; Taurine; Thiamin; L-threonine; Thymidine; Trehalose; L-tryptophan; L-tyrosine; uracil; Urea; L-valine; Zinc.